Ascorbate and aldarate metabolism in Enterobacter hormaechei (metagenomic species pangenome msp_0108)
Subsystem of Gut microbiome atlas model msp_0108, a genome-scale metabolic model of Enterobacter hormaechei (metagenomic species pangenome msp_0108). It holds 4 reactions.
The model file names no subsystems; reactions are grouped by the subsystem or pathway that their identifiers have in BiGG, VMH, KEGG or MetaCyc, so a group may be only a fragment of its pathway.

1. D-Glucuronolactone:NAD+ oxidoreductase (rxn02122), EC 1.2.1.3
   2 H2O + NAD + Glucurone => NADH + 3 H+ + D-Glucarate  (cytosol)

2. rxn07486, EC 2.7.1.69
   L-Ascorbate + H+ + Protein N-pros-phosphohistidine => Protein histidine + L-Ascorbate 6-phosphate  (cytosol)

3. L-ascorbate 6-phosphate lactonase (rxn07492), EC 3.1.1.-
   H2O + L-Ascorbate 6-phosphate => 3-keto-L-gulonate-6-phosphate  (cytosol)

4. rxn07489, EC 3.1.3.-
   H2O + L-Galactose 1-phosphate => Phosphate + H+ + L-Galactose  (cytosol)